Phosphatidylethanolamine Biosynthesis PE(18:0/20:3(5Z,8Z,11Z)) (SMP0087625, PW088644)

Organism: Rattus norvegicus
Category: Metabolite Pathway / Metabolic
Propagated by homology from SMP0

Summary:
Phosphatidylethanolamines (PE) are a class of phospholipids that incorporate a phosphoric acid headgroup into a diacylglycerol backbone. They are the second most abundant phospholipid in eukaryotic cell membranes, and contrary to phosphatidylcholine, it is concentrated with phosphatidylserine in the cell membrane's inner leaflet. In the visualization, all enzymes that are dark green in colour are membrane-localized. The first pathway synthesizes phosphatidylethanolamine from ethanolamine via the Kennedy pathway. First, the cytosol-localized enzyme choline/ethanolamine kinase catalyzes the conversion of choline into phosphocholine. Second, choline-phosphate cytidylyltransferase, localized to the endoplasmic reticulum membrane, catalyzes the conversion of phosphocholine to CDP-choline. Last, choline/ethanolaminephosphotransferase catalyzes phosphatidylcholine biosynthesis from CDP-choline. It requires either magnesium or manganese ions as cofactors. Phosphatidylethanolamine is also synthesized from phosphatidylserine at the mitochondrial inner membrane by phosphatidylserine decarboxylase. Phosphatidylserine, itself, is synthesized using a base-exchange reaction with phosphatidylcholine. This reaction is catalyzed by phosphatidylserine synthase which is located in the endoplasmic reticulum membrane.

Proteins:
Phosphatidylserine decarboxylase proenzyme, mitochondrial (Pisd, D3ZAW2); Phosphatidylserine synthase 1 (Ptdss1, Q5PQL5); Ethanolamine-phosphate cytidylyltransferase (Pcyt2, O88637); Choline kinase alpha (Chka, Q01134); Cholinephosphotransferase 1 (Chpt1, Q66H21)

Metabolites:
Adenosine diphosphate; Adenosine triphosphate; CDP-Ethanolamine; Carbon dioxide; Choline; Cytidine monophosphate; Cytidine triphosphate; DG(18:0/20:3(5Z,8Z,11Z)/0:0); Ethanolamine; Hydrogen Ion; L-Serine; O-Phosphoethanolamine; PC(18:0/20:3(5Z,8Z,11Z)); PE(18:0/20:3(5Z,8Z,11Z)); PS(18:0/20:3(5Z,8Z,11Z)); Pyrophosphate

Reactions:
1. L-Serine + PC(18:0/20:3(5Z,8Z,11Z)) => Choline + PS(18:0/20:3(5Z,8Z,11Z)); catalysed by Phosphatidylserine synthase 1 (Ptdss1); EC 2.7.8.-
2. Transport: PS(18:0/20:3(5Z,8Z,11Z)) [Endoplasmic Reticulum Membrane] => PS(18:0/20:3(5Z,8Z,11Z)) [Mitochondrial Inner Membrane]
3. PS(18:0/20:3(5Z,8Z,11Z)) => PE(18:0/20:3(5Z,8Z,11Z)) + Carbon dioxide; catalysed by Phosphatidylserine decarboxylase proenzyme, mitochondrial (Pisd)
4. Transport: PE(18:0/20:3(5Z,8Z,11Z)) [Endoplasmic Reticulum Membrane] => PE(18:0/20:3(5Z,8Z,11Z)) [Mitochondrial Inner Membrane]
5. Ethanolamine + Adenosine triphosphate => Adenosine diphosphate + Hydrogen Ion + O-Phosphoethanolamine; catalysed by Choline/ethanolamine kinase (Chka); EC 2.7.1.82
6. Cytidine triphosphate + O-Phosphoethanolamine => CDP-Ethanolamine + Pyrophosphate; catalysed by Ethanolamine-phosphate cytidylyltransferase (Pcyt2); EC 2.7.7.14
7. CDP-Ethanolamine + DG(18:0/20:3(5Z,8Z,11Z)/0:0) => Cytidine monophosphate + PE(18:0/20:3(5Z,8Z,11Z)); catalysed by Cholinephosphotransferase 1 (Chpt1)

Linked pathways:
Phosphatidylcholine Biosynthesis via PC(18:0/20:3(5Z,8Z,11Z))

References:
PMID 15057822, PMID 15632090, PMID 22673903, PMID 15489334, PMID 6862014, PMID 2618245